One subsystem of Latilactobacillus_fuchuensis_ELA214068_testmultiplegenomes (TheMEMOLab/SalmonMicrobialGenomeAtlas_SMGA), a genome-scale metabolic model of Latilactobacillus fuchuensis: 4 reactions and 2 genes.
The model file names no subsystems; reactions are grouped by the subsystem or pathway that their identifiers have in BiGG, VMH, KEGG or MetaCyc, so a group may be only a fragment of its pathway.

1. N Succinyl LL 2 6 diaminoheptanedioate amidohydrolase, EC 3.5.1.18
   H2O + N-Succinyl-LL-2,6-diaminoheptanedioate ⇌ Succinate + LL-2,6-Diaminoheptanedioate  (cytosol)
   Genes: Latilactobacillus_fuchuensis_ELA214068__testmultiplegenomes.RAST.CDS.1723

2. UDP N acetylmuramoyl L alanyl D glutamate L meso 2 6 diaminoheptanedioate gamma ligase ADP forming, EC 6.3.2.13
   ATP + UDP-N-acetylmuramoyl-L-alanyl-D-glutamate + 26dap_M → H+ + ADP + Phosphate + UDP-N-acetylmuramoyl-L-alanyl-D-gamma-glutamyl-meso-2,6-diaminopimelate  (cytosol)
   Genes: unknown gene

3. UDP N acetylmuramoyl L alanyl D glutamyl meso 2 6 diaminoheptanedioate D alanyl D alanine ligaseADP forming, EC 6.3.2.10, 6.3.2.15
   ATP + D-Alanyl-D-alanine + UDP-N-acetylmuramoyl-L-alanyl-D-gamma-glutamyl-meso-2,6-diaminopimelate → H+ + ADP + Phosphate + UDP-N-acetylmuramoyl-L-alanyl-D-glutamyl-meso-2,6-diaminopimeloyl-D-alanyl-D-alanine  (cytosol)
   Genes: Latilactobacillus_fuchuensis_ELA214068__testmultiplegenomes.RAST.CDS.661

4. R04336, EC 3.5.99.-
   l2a6o → H2O + H+ + 2,3,4,5-Tetrahydrodipicolinate  (cytosol)
   Genes: unknown gene

Genes: Latilactobacillus_fuchuensis_ELA214068__testmultiplegenomes.RAST.CDS.1723, Latilactobacillus_fuchuensis_ELA214068__testmultiplegenomes.RAST.CDS.661

Subsystem: Lysine biosynthesis